Cardiolipin Biosynthesis CL(10:0/i-20:0/a-21:0/i-24:0) (SMP0182325, PW184017)

Organism: Homo sapiens
Category: Metabolite Pathway / Metabolic

Summary
Cardiolipin (CL) is an important component of the inner mitochondrial membrane where it constitutes about 20% of the total lipid composition. It is essential for the optimal function of numerous enzymes that are involved in mitochondrial energy metabolism (Wikipedia). Cardiolipin biosynthesis occurs mainly in the mitochondria, but there also exists an alternative synthesis route for CDP-diacylglycerol that takes place in the endoplasmic reticulum. This second route may supplement this pathway. All membrane-localized enzymes are coloured dark green in the image. First, dihydroxyacetone phosphate (or glycerone phosphate) from glycolysis is used by the cytosolic enzyme glycerol-3-phosphate dehydrogenase [NAD(+)] to synthesize sn-glycerol 3-phosphate. Second, the mitochondrial outer membrane enzyme glycerol-3-phosphate acyltransferase esterifies an acyl-group to the sn-1 position of sn-glycerol 3-phosphate to form 1-acyl-sn-glycerol 3-phosphate (lysophosphatidic acid or LPA). Third, the enzyme 1-acyl-sn-glycerol-3-phosphate acyltransferase converts LPA into phosphatidic acid (PA or 1,2-diacyl-sn-glycerol 3-phosphate) by esterifying an acyl-group to the sn-2 position of the glycerol backbone. PA is then transferred to the inner mitochondrial membrane to continue cardiolipin synthesis. Fourth, magnesium-dependent phosphatidate cytidylyltransferase catalyzes the conversion of PA into CDP-diacylglycerol. Fifth, CDP-diacylglycerol--glycerol-3-phosphate 3-phosphatidyltransferase synthesizes phosphatidylglycerophosphate (PGP). Sixth, phosphatidylglycerophosphatase and protein-tyrosine phosphatase dephosphorylates PGP to form phosphatidylglycerol (PG). Last, cardiolipin synthase catalyzes the synthesis of cardiolipin by transferring a phosphatidyl group from a second CDP-diacylglycerol to PG. It requires a divalent metal cation cofactor.

Reactions among these elements
1. Dihydroxyacetone phosphate + NADH => Glycerol 3-phosphate + NAD; enzyme: Glycerol-3-phosphate dehydrogenase [NAD(+)], cytoplasmic (GPD1)
2. Decanoyl-CoA + Glycerol 3-phosphate => Coenzyme A + LysoPA(10:0/0:0); enzyme: Glycerol-3-phosphate acyltransferase (GPAM), glycerol-3-phosphate acyltransferase
3. LysoPA(10:0/0:0) + Isoeicosanoyl-CoA => Coenzyme A + PA(10:0/i-20:0); enzyme: 1-Acyl-sn-glycerol-3-phosphate acyltransferase epsilon

Proteins
Glycerol-3-phosphate dehydrogenase [NAD(+)], cytoplasmic (GPD1, P21695); 1-Acyl-sn-glycerol-3-phosphate acyltransferase epsilon (AGPAT5, Q9NUQ2); Phosphatidate cytidylyltransferase 2 (CDS2, O95674); CDP-diacylglycerol--glycerol-3-phosphate 3-phosphatidyltransferase, mitochondrial (PGS1, Q32NB8); Phosphatidylglycerophosphatase and protein-tyrosine phosphatase 1 (PTPMT1, Q8WUK0); Cardiolipin synthase (CRLS1, Q9UJA2); Glycerol-3-phosphate acyltransferase

Genes in the diagram
GPAM

Metabolites
CDP-DG(a-21:0/i-24:0); Coenzyme A; Cytidine monophosphate; Cytidine triphosphate; Decanoyl-CoA; Dihydroxyacetone phosphate; Glycerol 3-phosphate; Hydrogen Ion; Isoeicosanoyl-CoA; LysoPA(10:0/0:0); NAD; NADH; PA(10:0/i-20:0); PG(16:0/16:0); Phosphate; Pyrophosphate; Water

References
PMID 16678169, PMID 21173190, PMID 22409430, PMID 16460752, PMID 24549054, PMID 7772607, PMID 14702039, PMID 17974005